PWY-5386-1 in Phytophthora infestans
Subsystem of phaeogem Phytophthora infestans, a genome-scale metabolic model of Phytophthora infestans. It holds 3 reactions and 11 genes.

reaction | equation | compartment | EC | gene rule | PMID
(R)-S-Lactoylglutathione methylglyoxal-lyase (isomerizing) | (R)-S-lactoylglutathione <=> methylglyoxal + glutathione | cytosol | - | (PITG_07282T0) or (PITG_10385T0) | -
S-(2-Hydroxyacyl)glutathione hydrolase | (R)-S-lactoylglutathione + H2O => H+ + glutathione + (R)-lactate | cytosol | - | (PITG_01689T0) or (PITG_12946T0) or (PITG_01046T0) | -
(R)-lactate:ferricytochrome-c 2-oxidoreductase | (R)-lactate + 2 an oxidized c-type cytochrome => pyruvate + 2 a reduced c-type cytochrome + 2 H+ | cytosol | - | (PITG_05556T0 and PITG_05555T0 and PITG_05553T0) or (PITG_02245T0 and PITG_02246T0) or (PITG_01713T0) | -

Genes: PITG_05556T0, PITG_05555T0, PITG_05553T0, PITG_02245T0, PITG_02246T0, PITG_01713T0, PITG_07282T0, PITG_10385T0, PITG_01689T0, PITG_12946T0, PITG_01046T0